One subsystem of AGORA2 Escherichia coli KTE148, a genome-scale metabolic model of Escherichia coli KTE148, version 2.01: 23 reactions and 44 genes.

1. aspartate kinase, irreversible
   L-aspartate + ATP → 4-Phospho-L-aspartate + ADP  (cytosol)
   Genes: 1169391.3.4217.peg or 1169391.3.4302.peg or 1169391.3.50.peg

2. aspartate-semialdehyde dehydrogenase, EC 1.2.1.11
   L-Aspartate 4-semialdehyde + NADP+ + phosphate ⇌ 4-Phospho-L-aspartate + H+ + NADPH  (cytosol)
   Genes: 1169391.3.2544_2.peg or 1169391.3.3658_2.peg

3. Choline sulfate sulfohydrolase, EC 3.1.6.6
   Choline sulfate + H2O → Choline + H+ + sulfate  (cytosol)
   Genes: WK7_RS05430

4. choline dehydrogenase, EC 1.1.1.-, 1.1.1.1
   Choline + NAD+ → betaine aldehyde + H+ + NADH  (cytosol)
   Genes: (WP_001159126.1 or WK7_RS22435) or (WK7_RS20800 or WK7_RS17835 or WP_000061766.1 or WP_000646085.1 or WP_000234742.1 or WK7_RS16635 or WK7_RS22370 or WP_001058819.1 or WK7_RS02105 or WP_000645210.1 or WK7_RS05915)

5. betaine-aldehyde dehydrogenase, EC 1.2.1.8
   betaine aldehyde + H2O + NAD+ → glycine betaine + 2 H+ + NADH  (cytosol)
   Genes: WK7_RS22430

6. betaine-aldehyde dehydrogenase, EC 1.2.1.8
   betaine aldehyde + H2O + NADP+ → glycine betaine + 2 H+ + NADPH  (cytosol)
   Genes: WK7_RS22430

7. homoserine dehydrogenase (NADH), EC 1.1.1.3
   L-homoserine + NAD+ ⇌ L-Aspartate 4-semialdehyde + H+ + NADH  (cytosol)
   Genes: 1169391.3.4217_1.peg or 1169391.3.50_1.peg

8. homoserine dehydrogenase (NADPH), EC 1.1.1.3
   L-homoserine + NADP+ ⇌ L-Aspartate 4-semialdehyde + H+ + NADPH  (cytosol)
   Genes: 1169391.3.4217.peg or 1169391.3.50.peg

9. homoserine kinase, EC 2.7.1.39
   ATP + L-homoserine → ADP + H+ + O-phosphonato-L-homoserine(2-)  (cytosol)
   Genes: 1169391.3.51_6.peg

10. Threonine Synthase, EC 4.2.3.1
   H2O + O-phosphonato-L-homoserine(2-) → phosphate + L-threonine  (cytosol)
   Genes: 1169391.3.52.peg

11. Threonine aldolase
   L-threonine → Acetaldehyde + Glycine  (cytosol)
   Genes: 1169391.3.877.peg

12. glycine-cleavage complex, EC 1.4.4.2
   Glycine + H+ + Lipoylprotein → S-Aminomethyldihydrolipoylprotein + CO2  (cytosol)
   Genes: WK7_RS09515 or WP_001266906.1

13. glycine cleavage complex, EC 2.1.2.10
   S-Aminomethyldihydrolipoylprotein + 5,6,7,8-Tetrahydrofolate → Dihydrolipolprotein + 5,10-Methylenetetrahydrofolate + Ammonium  (cytosol)
   Genes: (WK7_RS09510 and WK7_RS09505) or (WK7_RS11325 or WP_001028626.1)

14. glycine-cleavage complex, EC 1.8.1.4
   Dihydrolipolprotein + NAD+ → H+ + Lipoylprotein + NADH  (cytosol)
   Genes: WK7_RS23255 or (WK7_RS09515 and WK7_RS09510) or unknown genes and WK7_RS09510)

15. Glycine Hydroxymethyltransferase, Reversible, EC 2.1.2.1
   L-serine + 5,6,7,8-Tetrahydrofolate ⇌ Glycine + H2O + 5,10-Methylenetetrahydrofolate  (cytosol)
   Genes: 1169391.3.2747.peg

16. glycine C-acetyltransferase, EC 2.3.1.29
   Acetyl-CoA + Glycine ⇌ L-2-amino-3-oxobutanoic acid + CoA  (cytosol)
   Genes: 1169391.3.3193_5.peg or 1169391.3.3870_4.peg

17. L-threonine dehydrogenase, EC 1.1.1.103
   NAD+ + L-threonine → L-2-amino-3-oxobutanoic acid + H+ + NADH  (cytosol)
   Genes: 1169391.3.3869.peg

18. L-Threonine Deaminase, EC 4.3.1.19
   L-threonine → 2-Oxobutanoate + Ammonium  (cytosol)
   Genes: 1169391.3.3345_2.peg or 1169391.3.4023_3.peg

19. O-carbamoyl-L-serine ammonia-lyase (decarboxylating; pyruvate-forming)
   H2O + H+ + O-Carbamoyl-L-serine ⇌ CO2 + 2 Ammonium + Pyruvate  (cytosol)
   Genes: WP_000626404.1

20. 3-Phospho-D-glycerateNAD+ 2-oxidoreductase, EC 1.1.1.95
   3-Phospho-D-glycerate + NAD+ ⇌ 3-phosphonatooxypyruvate(3-) + H+ + NADH  (cytosol)
   Genes: 1169391.3.2997.peg

21. Phosphoserine Transaminase, EC 2.6.1.52
   3-phosphonatooxypyruvate(3-) + L-glutamate → 2-Oxoglutarate + O-Phospho-L-serine  (cytosol)
   Genes: 1169391.3.921_2.peg

22. Phosphoserine Phosphatase (L-Serine), EC 3.1.3.3
   H2O + O-Phospho-L-serine → phosphate + L-serine  (cytosol)
   Genes: 1169391.3.32_4.peg

23. d_Serine deaminase, EC 4.3.1.18
   D-serine → Ammonium + Pyruvate  (cytosol)
   Genes: WK7_RS11880 or WP_000426446.1

Genes: 1169391.3.2544_2.peg, 1169391.3.3658_2.peg, 1169391.3.4217.peg, 1169391.3.4302.peg, 1169391.3.50.peg, WK7_RS22430, WP_001159126.1, WK7_RS22435, WK7_RS20800, WK7_RS17835, WP_000061766.1, WP_000646085.1, WP_000234742.1, WK7_RS16635, WK7_RS22370, WP_001058819.1, WK7_RS02105, WP_000645210.1, WK7_RS05915, WK7_RS05430, WK7_RS09515, WP_001266906.1, WK7_RS09510, WK7_RS09505, WK7_RS11325, WP_001028626.1, WK7_RS23255, 1169391.3.2747.peg, 1169391.3.3193_5.peg, 1169391.3.3870_4.peg, 1169391.3.4217_1.peg, 1169391.3.50_1.peg, 1169391.3.51_6.peg, WP_000626404.1, 1169391.3.2997.peg, 1169391.3.921_2.peg, 1169391.3.32_4.peg, WK7_RS11880, WP_000426446.1, 1169391.3.877.peg, 1169391.3.3869.peg, 1169391.3.3345_2.peg, 1169391.3.4023_3.peg, 1169391.3.52.peg

Subsystem: Glycine, serine, alanine, and threonine metabolism